One subsystem of AAA278I18 (celawson87/reverseEcology), a genome-scale metabolic model of an organism or community that the file does not name: 6 reactions and 5 genes.
The model file names no subsystems; reactions are grouped by the subsystem or pathway that their identifiers have in BiGG, VMH, KEGG or MetaCyc, so a group may be only a fragment of its pathway.

- Bactoprenyl diphosphate + H2O -> Phosphate + Undecaprenylphosphate + H+ in the cytosol. Undecaprenyl-diphosphate phosphohydrolase (EC 3.6.1.27), encoded by AAA278I18_CDS_1099.
- UDP-N-acetylmuramoyl-L-alanyl-D-glutamyl-6-carboxy-L-lysyl-D-alanyl- D-alanine + Undecaprenylphosphate <-> Undecaprenyl-diphospho-N-acetylmuramoyl-L-alanyl-D-glutamyl-meso-2-6-diaminopimeloyl-D-alanyl-D-alanine + UMP in the cytosol. UDPMurAc(oyl-L-Ala-D-gamma-Glu-L-Lys-D-Ala-D-Ala):undecaprenyl- (EC 2.7.8.13), encoded by AAA278I18_CDS_1740.
- Undecaprenylphosphate + UDPMurAc(oyl-L-Ala-D-gamma-Glu-L-Lys-D-Ala-D-Ala) <-> UMP + MurAc(oyl-L-Ala-D-gamma-Glu-L-Lys-D-Ala-D-Ala)-diphospho- undecaprenol in the cytosol. UDPMurAc(oyl-L-Ala-D-gamma-Glu-L-Lys-D-Ala-D-Ala):undecaprenyl- (EC 2.7.8.13), encoded by AAA278I18_CDS_1740.
- MurAc(oyl-L-Ala-D-gamma-Glu-L-Lys-D-Ala-D-Ala)-diphospho- undecaprenol + UDP-N-acetylglucosamine <-> Undecaprenyl-diphospho-N-acetylmuramoyl-(N-acetylglucosamine)-L-alanyl-gamma-D-glutamyl-L-lysyl-D-alanyl-D-alanine + UDP in the cytosol. UDP-N-acetylglucosamine-N-acetylmuramyl-(pentapeptide)pyrophosphoryl-undecaprenol N-acetylglucosamine transferase (EC 2.4.1.227), encoded by AAA278I18_CDS_1743.
- Undecaprenyl-diphospho-N-acetylmuramoyl-(N-acetylglucosamine)-L-alanyl-gamma-D-glutamyl-L-lysyl-D-alanyl-D-alanine + ATP + NH3 -> ADP + Phosphate + Undecaprenyl-diphospho-N-acetylmuramoyl-(N-acetylglucosamine)-L-alanyl-D-isoglutaminyl-L-lysyl-D-alanyl-D-alanine + H+ in the cytosol. Undecaprenyl-diphospho-N-acetylmuramoyl-(N-acetylglucosamine)- (EC 6.3.5.-), encoded by AAA278I18_CDS_1898 or AAA278I18_CDS_1341.
- UDP-N-acetylglucosamine + Undecaprenyl-diphospho-N-acetylmuramoyl-L-alanyl-D-glutamyl-meso-2-6-diaminopimeloyl-D-alanyl-D-alanine <-> UDP + Undecaprenyl-diphospho-N-acetylmuramoyl--N-acetylglucosamine-L-ala-D-glu-meso-2-6-diaminopimeloyl-D-ala-D-ala in the cytosol. UDP-N-acetylglucosamine-N-acetylmuramyl-(pentapeptide)pyrophosphoryl-undecaprenol N-acetylglucosamine transferase (EC 2.4.1.227), encoded by AAA278I18_CDS_1743.

Subsystem: Peptidoglycan biosynthesis